Organism: Rattus norvegicus
Category: Metabolic

Summary
A triglyceride (TG, triacylglycerol, TAG, or triacylglyceride) is an ester derived from glycerol and three fatty acids. Triglycerides are the main constituents of body fat in humans and other animals, as well as vegetable fat. They are also present in the blood to enable the bidirectional transference of adipose fat and blood glucose from the liver, and are a major component of human skin oils (Wikipedia). De novo biosynthesis of triglycerides is also known as the phosphatidic acid pathway, and it is mainly associated with the liver and adipose tissue. All membrane-localized enzymes are coloured dark green in the image. First, dihydroxyacetone phosphate (or glycerone phosphate) from glycolysis is used by the cytosolic enzyme glycerol-3-phosphate dehydrogenase [NAD(+)] to synthesize sn-glycerol 3-phosphate. Second, the mitochondrial outer membrane enzyme glycerol-3-phosphate acyltransferase esterifies an acyl-group to the sn-1 position of sn-glycerol 3-phosphate to form 1-acyl-sn-glycerol 3-phosphate (lysophosphatidic acid or LPA). The next three steps are localized to the endoplasmic reticulum membrane. The enzyme 1-acyl-sn-glycerol-3-phosphate acyltransferase converts LPA into phosphatidic acid (1,2-diacyl-sn-glycerol 3-phosphate) by esterifying an acyl-group to the sn-2 position of the glycerol backbone. Next, magnesium-dependent phosphatidate phosphatase catalyzes the conversion of phosphatidic acid into diacylglycerol. Last, the enzyme diacylglycerol O-acyltransferase synthesizes triacylglycerol from diacylglycerol and a fatty acyl-CoA.

Proteins
Glycerol-3-phosphate dehydrogenase [NAD(+)] (Gpd1l, D3ZAP9); Glycerol-3-phosphate acyltransferase 2, mitochondrial (Gpat2, D3ZI76); 1-acylglycerol-3-phosphate O-acyltransferase 1; Lipin 2; Diacylglycerol O-acyltransferase 1 (Dgat1, Q9ERM3)

Metabolites
Coenzyme A; DG(18:1(11Z)/20:3(8Z,11Z,14Z)/0:0); Dihomo-gamma-Linolenoyl-CoA; Dihydroxyacetone phosphate; Docosahexaenoyl-CoA; Glycerol 3-phosphate; Hydrogen Ion; LPA(18:1(11Z)/0:0); NAD; NADH; PA(18:1(11Z)/20:3(8Z,11Z,14Z)); Phosphate; TG(18:1(11Z)/20:3(8Z,11Z,14Z)/22:6(4Z,7Z,10Z,13Z,16Z,19Z)); Water; cis-Vaccenoyl-CoA

Reactions and transport
1. NADH + Dihydroxyacetone phosphate + Hydrogen Ion => NAD + Glycerol 3-phosphate; enzyme: Glycerol-3-phosphate dehydrogenase [NAD(+)], cytoplasmic (Gpd1l)
2. Glycerol 3-phosphate + cis-Vaccenoyl-CoA => Coenzyme A + LPA(18:1(11Z)/0:0); enzyme: Glycerol-3-phosphate acyltransferase 2, mitochondrial (Gpat2)
3. Transport: LPA(18:1(11Z)/0:0) [Mitochondrial Outer Membrane] => LPA(18:1(11Z)/0:0) [Endoplasmic Reticulum Membrane]
4. Dihomo-gamma-Linolenoyl-CoA + LPA(18:1(11Z)/0:0) => Coenzyme A + PA(18:1(11Z)/20:3(8Z,11Z,14Z)); enzyme: 1-acylglycerol-3-phosphate O-acyltransferase 1
5. Water + PA(18:1(11Z)/20:3(8Z,11Z,14Z)) => DG(18:1(11Z)/20:3(8Z,11Z,14Z)/0:0) + Phosphate; enzyme: Lipin 2
6. Docosahexaenoyl-CoA + DG(18:1(11Z)/20:3(8Z,11Z,14Z)/0:0) => Coenzyme A + TG(18:1(11Z)/20:3(8Z,11Z,14Z)/22:6(4Z,7Z,10Z,13Z,16Z,19Z)); enzyme: Diacylglycerol O-acyltransferase (Dgat1)

Linked pathways
Glycolysis via Dihydroxyacetone phosphate

Pathway: De Novo Triacylglycerol Biosynthesis TG(18:1(11Z)/20:3(8Z,11Z,14Z)/22:6(4Z,7Z,10Z,13Z,16Z,19Z)) (SMP0090314, PW091334)